# Cardiolipin Biosynthesis CL(a-13:0/i-21:0/i-14:0/i-19:0)[rac] (SMP0482277)

Organism: Homo sapiens
Category: Metabolite Pathway / Metabolic

## Summary
Cardiolipin (CL) is an important component of the inner mitochondrial membrane where it constitutes about 20% of the total lipid composition. It is essential for the optimal function of numerous enzymes that are involved in mitochondrial energy metabolism (Wikipedia). Cardiolipin biosynthesis occurs mainly in the mitochondria, but there also exists an alternative synthesis route for CDP-diacylglycerol that takes place in the endoplasmic reticulum. This second route may supplement this pathway. All membrane-localized enzymes are coloured dark green in the image. First, dihydroxyacetone phosphate (or glycerone phosphate) from glycolysis is used by the cytosolic enzyme glycerol-3-phosphate dehydrogenase [NAD(+)] to synthesize sn-glycerol 3-phosphate. Second, the mitochondrial outer membrane enzyme glycerol-3-phosphate acyltransferase esterifies an acyl-group to the sn-1 position of sn-glycerol 3-phosphate to form 1-acyl-sn-glycerol 3-phosphate (lysophosphatidic acid or LPA). Third, the enzyme 1-acyl-sn-glycerol-3-phosphate acyltransferase converts LPA into phosphatidic acid (PA or 1,2-diacyl-sn-glycerol 3-phosphate) by esterifying an acyl-group to the sn-2 position of the glycerol backbone. PA is then transferred to the inner mitochondrial membrane to continue cardiolipin synthesis. Fourth, magnesium-dependent phosphatidate cytidylyltransferase catalyzes the conversion of PA into CDP-diacylglycerol. Fifth, CDP-diacylglycerol--glycerol-3-phosphate 3-phosphatidyltransferase synthesizes phosphatidylglycerophosphate (PGP). Sixth, phosphatidylglycerophosphatase and protein-tyrosine phosphatase dephosphorylates PGP to form phosphatidylglycerol (PG). Last, cardiolipin synthase catalyzes the synthesis of cardiolipin by transferring a phosphatidyl group from a second CDP-diacylglycerol to PG. It requires a divalent metal cation cofactor.

## Proteins
Glycerol-3-phosphate dehydrogenase [NAD(+)], cytoplasmic (GPD1, P21695); 1-Acyl-sn-glycerol-3-phosphate acyltransferase epsilon (AGPAT5, Q9NUQ2); Phosphatidate cytidylyltransferase 2 (CDS2, O95674); CDP-diacylglycerol--glycerol-3-phosphate 3-phosphatidyltransferase, mitochondrial (PGS1, Q32NB8); Phosphatidylglycerophosphatase and protein-tyrosine phosphatase 1 (PTPMT1, Q8WUK0); Cardiolipin synthase (CRLS1, Q9UJA2); Glycerol-3-phosphate acyltransferase

## Genes in the diagram
GPAM

## Metabolites
Anteisotridecanoyl-CoA; CDP-DG(a-13:0/i-21:0); CDP-DG(i-14:0/i-19:0); Coenzyme A; Cytidine monophosphate; Cytidine triphosphate; Dihydroxyacetone phosphate; Glycerol 3-phosphate; Hydrogen Ion; Isoheneicosanoyl-CoA; LysoPA(a-13:0/0:0); NAD; NADH; PA(a-13:0/i-21:0); PG(16:0/16:0); PGP(a-13:0/i-21:0); Phosphate; Pyrophosphate; Water

## Reactions among these elements
1. Dihydroxyacetone phosphate + NADH => Glycerol 3-phosphate + NAD; enzyme: Glycerol-3-phosphate dehydrogenase [NAD(+)], cytoplasmic (GPD1)
2. Anteisotridecanoyl-CoA + Glycerol 3-phosphate => Coenzyme A + LysoPA(a-13:0/0:0); enzyme: Glycerol-3-phosphate acyltransferase (GPAM)
3. LysoPA(a-13:0/0:0) + Isoheneicosanoyl-CoA => PA(a-13:0/i-21:0) + Coenzyme A; enzyme: 1-Acyl-sn-glycerol-3-phosphate acyltransferase epsilon (AGPAT5)
4. Cytidine triphosphate + PA(a-13:0/i-21:0) => Pyrophosphate + CDP-DG(a-13:0/i-21:0); enzyme: Phosphatidate cytidylyltransferase 2 (CDS2)
5. CDP-DG(a-13:0/i-21:0) + Glycerol 3-phosphate => PGP(a-13:0/i-21:0) + Cytidine monophosphate; enzyme: CDP-diacylglycerol--glycerol-3-phosphate 3-phosphatidyltransferase, mitochondrial (PGS1)

## References
PMID 16678169, PMID 21173190, PMID 22409430, PMID 18238778, PMID 24549054, PMID 7772607, PMID 14702039, PMID 17974005